Cysteine and methionine metabolism in Helicobacter pylori UM037
Subsystem of 1321939.6 (emmamglass/PATHGENN), a genome-scale metabolic model of Helicobacter pylori UM037. It holds 18 reactions and 25 genes.
The model file names no subsystems; reactions are grouped by the subsystem or pathway that their identifiers have in BiGG, VMH, KEGG or MetaCyc, so a group may be only a fragment of its pathway.
The model names genes by KEGG entries, such as hpyi:K750_07895. These are probably homologs, not this organism's own genes.

1. L-Serine hydro-lyase (deaminating), EC 4.3.1.17
   L-Serine <-> Dehydroalanine + H2O  (cytosol)
   Genes: hpyi:K750_07895

2. 5-Methylthio-5-deoxy-D-ribose-1-phosphate ketol-isomerase, EC 5.3.1.23
   methylthioribose-1-phosphate <-> methylthioribulose-1-phosphate  (cytosol)
   Genes: aae:aq_2114

3. L-Cystine L-Cysteine-Lyase (Deaminating), EC 4.4.1.1, 4.4.1.8
   L-Cystine + H2O <-> Thiocysteine + NH3 + Pyruvate  (cytosol)
   Genes: hpyi:K750_09475

4. Beta-cystathionase, EC 4.4.1.8
   (2R)-2-azaniumyl-4-{[(2R)-2-azaniumyl-2-carboxylatoethyl]sulfanyl}butanoate + H2O -> NH3 + Pyruvate + Homocysteine  (cytosol)
   Genes: hpyi:K750_09475

5. 5-Methyltetrahydrofolate:L-homocysteine S-methyltransferase, EC 2.1.1.13
   5-Methyltetrahydrofolate + Homocysteine <-> L-Methionine + Tetrahydrofolate  (cytosol)
   Genes: daa:AKL17_2636

6. Methionine Adenosyltransferase, EC 2.5.1.6
   L-Methionine + H2O + ATP -> Phosphate + PPi + S-Adenosyl-L-methionine + H+  (cytosol)
   Genes: hpyi:K750_07570

7. DNA (cytosine-5-)-methyltransferase, EC 2.1.1.37
   DNA cytosine + S-Adenosyl-L-methionine <-> DNA 5-methylcytosine + S-Adenosyl-homocysteine + H+  (cytosol)
   Genes: mani:DP067_03585 or hpyi:K750_09185 or cis:CINS_0044 or ank:AnaeK_3948 or hey:MWE_0082 or echg:FY206_05140 or hpyi:K750_03880 or hpv:HPV225_0057 or sgq:SGLAD_v1c04160 or gle:CJD39_08640 or hpyi:K750_03330 or hpyi:K750_02840 or leq:BCB68_09495 or mbh:MMB_0688

8. S-Adenosyl-L-homocysteine homocysteinylribohydrolase, EC 3.2.2.9
   H2O + S-Adenosyl-homocysteine <-> S-Ribosylhomocysteine + Adenine  (cytosol)
   Genes: hpyi:K750_09390

9. 5'-methylthioadenosine nucleosidase, EC 3.2.2.16, 3.2.2.9
   5-Methylthioadenosine + H2O <-> 5-Methylthio-D-ribose + Adenine  (cytosol)
   Genes: hpyi:K750_09390

10. S-(5-deoxy-D-ribos-5-yl)-L-homocysteine homocysteine-lyase[(4S)-4,5-dihydroxypentan-2,3-dione-forming], EC 4.4.1.21
   S-Ribosylhomocysteine -> N-(3-Oxododecanoyl)homoserine lactone + Homocysteine  (cytosol)
   Genes: hpyi:K750_09470

11. Serine Acetyltransferase, EC 2.3.1.30
   Acetyl-CoA + L-Serine <-> O-Acetyl-L-serine + CoA  (cytosol)
   Genes: hpyi:K750_02390

12. Cysteine Synthase, EC 2.5.1.47, 2.5.1.65
   H2S + O-Acetyl-L-serine -> Acetate + L-Cysteine  (cytosol)
   Genes: hpyi:K750_09480

13. L-Cysteine Hydrogen-Sulfide-Lyase (Deaminating; Pyruvate-Forming), EC 4.1.99.1, 4.4.1.1, 4.4.1.28
   H2O + L-Cysteine -> H2S + NH3 + Pyruvate + H+  (cytosol)
   Genes: hpyi:K750_09475

14. CGT, EC 2.6.1.1, 2.6.1.3
   Mercaptopyruvate + L-Glutamate <-> 2-Oxoglutarate + L-Cysteine  (cytosol)
   Genes: hpyi:K750_05660

15. L-Cysteate:2-oxoglutarate aminotransferase, EC 2.6.1.1
   L-Cysteate + 2-Oxoglutarate <-> 3-Sulfopyruvate + L-Glutamate  (cytosol)
   Genes: hpyi:K750_05660

16. 3-Sulfino-L-Alanine:2-Oxoglutarate Aminotransferase, EC 2.6.1.1
   3-Sulfinoalanine + 2-Oxoglutarate <-> 3-Sulfinopyruvate + L-Glutamate  (cytosol)
   Genes: hpyi:K750_05660

17. Putrescine Aminopropyltransferase, EC 2.5.1.16
   S-Adenosylmethioninamine + Putrescine <-> H+ + 5-Methylthioadenosine + Spermidine  (cytosol)
   Genes: hpyi:K750_04775

18. S-Adenosylmethioninamine:Spermidine 3-Aminopropyltransferase, EC 2.5.1.16, 2.5.1.22
   Spermine + H+ + 5-Methylthioadenosine <-> Spermidine + S-Adenosylmethioninamine  (cytosol)
   Genes: hpyi:K750_04775

Genes: hpyi:K750_09470, hpyi:K750_07895, hpyi:K750_07570, mani:DP067_03585, hpyi:K750_09185, cis:CINS_0044, ank:AnaeK_3948, hey:MWE_0082, echg:FY206_05140, hpyi:K750_03880, hpv:HPV225_0057, sgq:SGLAD_v1c04160, gle:CJD39_08640, hpyi:K750_03330, hpyi:K750_02840, leq:BCB68_09495, mbh:MMB_0688, aae:aq_2114, hpyi:K750_09390, hpyi:K750_09475, daa:AKL17_2636, hpyi:K750_05660, hpyi:K750_02390, hpyi:K750_09480, hpyi:K750_04775